One subsystem of 34062.31 (emmamglass/PATHGENN), a genome-scale metabolic model of Faucicola osloensis: 5 reactions and 7 genes.
The model file names no subsystems; reactions are grouped by the subsystem or pathway that their identifiers have in BiGG, VMH, KEGG or MetaCyc, so a group may be only a fragment of its pathway.
Gene identifiers with a prefix, such as pstg:E8M01_18255, appear to be sequence matches in KEGG and can belong to other species.

1. vanillin:NAD oxidoreductase, EC 1.2.1.67
   NAD + Vanillin + H2O <=> NADH + Vanillate + 2 H+  (cytosol)
   Genes: pstg:E8M01_18255 or phr:C6569_00880

2. (S)-2-Hydroxy-2-Phenylacetate:Acceptor 2-Oxidoreductase, EC 1.1.99.31
   (S)-Mandelate + FMN <=> Benzoylformate + FMNH2  (cytosol)
   Genes: bhm:D558_0941

3. Acylamide aminohydrolase, EC 3.5.1.4
   Benzamide + H2O => Benzoate + NH3  (cytosol)
   Genes: lagg:B0E33_10030 or vei:Veis_0353

4. Nitrile aminohydrolase, EC 3.5.5.1
   Cyanobenzene + 2 H2O <=> NH3 + Benzoate  (cytosol)
   Genes: amc:MADE_1001325

5. rxn07541, EC 1.7.1.-
   o-Nitrobenzoate + 2 NADPH + 2 H+ <=> o-Hydroxylaminobenzoate + H2O + 2 NADP  (cytosol)
   Genes: ag:BAF56676

Subsystem: Aminobenzoate degradation